Path2Models BMID000000141957: Reactions with no subsystem (part 1 of 3)
Organism: Simkania negevensis (strain ATCC VR-1471 / Z)
447 reactions and 241 genes.

- H(+) + 3-methyl-2-oxobutanoate + Enzyme N6-(lipoyl)lysine <-> CO(2) + [Dihydrolipoyllysine-residue (2-methylpropanoyl)transferase] S-(2-methylpropanoyl)dihydrolipoyllysine in the intracellular. 3-methyl-2-oxobutanoate:[dihydrolipoyllysine-residue (2-methylpropanoyl)transferase] lipoyllysine 2-oxidoreductase (decarboxylating, acceptor-2-methylpropanoylating) (EC 1.2.4.4), encoded by SNE_A05470.
- H(+) + (S)-3-methyl-2-oxovalerate + Enzyme N6-(lipoyl)lysine <-> CO(2) + [Dihydrolipoyllysine-residue (2-methylpropanoyl)transferase] S-(2-methylbutanoyl)dihydrolipoyllysine in the intracellular. (S)-3-Methyl-2-oxopentanoate:[dihydrolipoyllysine-residue (2-methylpropanoyl)transferase] lipoyllysine 2-oxidoreductase (decarboxylating, acceptor-2-methylpropanoylating) (EC 1.2.4.4), encoded by SNE_A05470.
- H(+) + 4-methyl-2-oxopentanoate + Enzyme N6-(lipoyl)lysine <-> CO(2) + [Dihydrolipoyllysine-residue (2-methylpropanoyl)transferase] S-(3-methylbutanoyl)dihydrolipoyllysine in the intracellular. 4-methyl-2-oxopentanoate:[dihydrolipoyllysine-residue (2-methylpropanoyl)transferase] lipoyllysine 2-oxidoreductase (decarboxylating, acceptor-2-methylpropanoylating) (EC 1.2.4.4), encoded by SNE_A05470.
- CoA + pyruvate + NAD(+) <-> NADH(2-) + CO(2) + acetyl-CoA(4-) in the intracellular. pyruvate:NAD+ 2-oxidoreductase (CoA-acetylating) (EC 1.2.1.-, 1.2.1.51, 1.2.4.1, 1.8.1.4, 2.3.1.12), encoded by SNE_A01990 or SNE_A08100 or SNE_A08110 or SNE_A08120 or SNE_A11100 or SNE_A15700 or SNE_A16720 or SNE_A16730 or SNE_A22850 or MetaCyc_GHY3_1132_MONOMER.
- acetyl-CoA(4-) + Carboxybiotin-carboxyl-carrier protein <-> malonyl-CoA(5-) + Holo-[carboxylase] in the intracellular. Acetyl-CoA:carbon-dioxide ligase (ADP-forming) (EC 6.4.1.2), encoded by SNE_A04380 or SNE_A08010 or SNE_A17430 or SNE_A17440.
- ATP + bicarbonate + Holo-[carboxylase] <-> Carboxybiotin-carboxyl-carrier protein + ADP + phosphate in the intracellular. biotin-carboxyl-carrier-protein:carbon-dioxide ligase (ADP-forming) (EC 6.3.4.14), encoded by SNE_A17430 or SNE_A04380 or SNE_A08010 or SNE_A17440.
- CoA + N-acetylimidazole <-> acetyl-CoA(4-) + 1H-imidazole in the intracellular. Acetyl-CoA:imidazole N-acetyltransferase (EC 2.3.1.2), encoded by MetaCyc_GHY3_1887_MONOMER.
- H(+) + ADP + phosphate + malonyl-CoA <-> acetyl-CoA(4-) + ATP + bicarbonate in the intracellular. MNXR61852_i (EC 6.4.1.2), encoded by MetaCyc_GHY3_449_MONOMER or MetaCyc_GHY3_822_MONOMER or MetaCyc_GHY3_1777_MONOMER.
- oxaloacetate + phosphate <-> bicarbonate + phosphoenolpyruvate in the intracellular. MNXR6776_i (EC 4.1.1.31), no gene assigned.
- 2 H(+) + carbamoyl phosphate(2-) + 2 ADP + phosphate <-> NH4(+) + 2 ATP + bicarbonate in the intracellular. R07641 (EC 6.3.4.16, 6.3.5.5), no gene assigned.
- H(+) + a carboxylated-biotinylated [BCCP dimer] + ADP + phosphate <-> ATP + bicarbonate + a biotinylated [BCCP dimer] in the intracellular. MNXR20175_i (EC 6.3.4.14), encoded by MetaCyc_GHY3_1776_MONOMER.
- 2 a biotinylated [BCCP monomer] <-> a biotinylated [BCCP dimer] in the intracellular. MNXR22800_i, no gene assigned.
- a biotinylated [BCCP dimer] + malonyl-CoA <-> a carboxylated-biotinylated [BCCP dimer] + acetyl-CoA(4-) in the intracellular. MNXR63875_i (EC 6.4.1.2), encoded by MetaCyc_GHY3_449_MONOMER or MetaCyc_GHY3_822_MONOMER or MetaCyc_GHY3_1777_MONOMER.
- H(+) + CoA + H2O + N-acetylglutaminylglutamine <-> acetyl-CoA(4-) + 2 L-glutamine zwitterion in the intracellular. MNXR63000_i, no gene assigned.
- (R)-dihydrolipoamide + acetyl-CoA(4-) <-> CoA + S-acetyldihydrolipoamide in the intracellular. MNXR55828_i (EC 2.3.1.12), encoded by MetaCyc_GHY3_833_MONOMER.
- acetoacetate + L-3-aminobutanoyl-CoA(3-) <-> acetyl-CoA(4-) + (5S)-5-amino-3-oxohexanoic acid zwitterion in the intracellular. MNXR20687_i, no gene assigned.
- CoA + acetoacetyl-CoA <-> 2 acetyl-CoA(4-) in the intracellular. MNXR61851_i (EC 2.3.1.9), no gene assigned.
- CoA + CO(2) + an acetoacetyl-[acp] <-> acetyl-CoA(4-) + a malonyl-[acp] in the intracellular. MNXR19386_i (EC 2.3.1.180), encoded by MetaCyc_GHY3_843_MONOMER.
- a cis-Δ3-decenoyl-[acp] + a malonyl-[acp] <-> a 3-oxo-cis-Δ5-dodecenoyl-[acp] + CO(2) + holo-[acyl-carrier protein] in the intracellular. MNXR37931_i, no gene assigned.
- H(+) + a 3-oxo-cis-Δ5-dodecenoyl-[acp] + NADPH <-> a 3R-hydroxy cis Δ5-dodecenoyl-[acp] + NADP(+) in the intracellular. MNXR24130_i (EC 1.1.1.100), encoded by MetaCyc_GHY3_845_MONOMER or MetaCyc_GHY3_1028_MONOMER.
- a trans-Δ3-cis-Δ5-dodecenoyl-[acp] + H2O <-> a 3R-hydroxy cis Δ5-dodecenoyl-[acp] in the intracellular. MNXR24131_i (EC 4.2.1.59), no gene assigned.
- 2 H(+) + NADPH + 4-oxo-4-(pyridin-3-yl)butanoate <-> 4-oxo-4-(pyridin-3-yl)butanal + H2O + NADP(+) in the intracellular. 3-succinoylsemialdehyde-pyridine dehydrogenase (EC 1.2.1.83), no gene assigned.
- H2O + dioxygen + pseudooxynicotine <-> 4-oxo-4-(pyridin-3-yl)butanal + hydrogen peroxide + methylammonium in the intracellular. pesudooxynicotine oxidase (EC 1.4.3.24), no gene assigned.
- H(+) + oxalatosuccinate(3-) + NADPH <-> D-threo-isocitrate(3-) + NADP(+) in the intracellular. MNXR5632_i (EC 1.1.1.-, 1.1.1.42), encoded by MetaCyc_GHY3_380_MONOMER.
- H2O + cis-aconitate(3-) <-> D-threo-isocitrate(3-) in the intracellular. MNXR444_i (EC 4.2.1.3), encoded by MetaCyc_GHY3_1231_MONOMER.
- citrate <-> D-threo-isocitrate(3-) in the intracellular. RXN-14047, encoded by MetaCyc_GHY3_1231_MONOMER.
- D-threo-isocitrate(3-) + NADP(+) <-> CO(2) + 2-oxoglutarate + NADPH in the intracellular. MNXR3069_i (EC 1.1.1.42), encoded by MetaCyc_GHY3_380_MONOMER.
- CoA + 2-oxoglutarate + NAD(+) <-> NADH(2-) + CO(2) + succinyl-CoA(5-) in the intracellular. 2-Oxoglutarate dehydrogenase complex (EC 1.2.1.52, 1.2.4.2, 1.8.1.4, 2.3.1.61), encoded by SNE_A01990 or SNE_A03690 or SNE_A11080 or SNE_A11090 or SNE_A11100 or SNE_A15700.
- 2 H(+) + 2-oxoglutarate + Enzyme N6-(lipoyl)lysine <-> CO(2) + [Dihydrolipoyllysine-residue succinyltransferase] S-succinyldihydrolipoyllysine in the intracellular. 2-oxoglutarate:[dihydrolipoyllysine-residue succinyltransferase]-lipoyllysine 2-oxidoreductase (decarboxylating, acceptor-succinylating) (EC 1.2.4.2), encoded by SNE_A01990 or SNE_A03690 or SNE_A11080 or SNE_A11090 or SNE_A11100 or SNE_A15700.
- 2 H(+) + L-2-amino-3-oxobutanoate <-> ammonioacetone + CO(2) in the intracellular. R03758 (EC 1.1.1.103), no gene assigned.
- H(+) + 2-acetyllactate + an oxidized electron acceptor <-> CO(2) + butane-2,3-dione + AH2 in the intracellular. MNXR63289_i, no gene assigned.
- AH2 + fumarate(2-) <-> succinate(2-) + an oxidized electron acceptor in the intracellular. succinate:acceptor oxidoreductase (EC 1.3.99.1), encoded by SNE_A01360 or SNE_A01370 or SNE_A01380 or MetaCyc_GHY3_139_MONOMER or MetaCyc_GHY3_140_MONOMER.
- H(+) + AH2 + N-methylmyosmine <-> (S)-nicotine + an oxidized electron acceptor in the intracellular. MNXR62777_i (EC 1.3.99.-), no gene assigned.
- H2O + an oxidized electron acceptor + 4-oxo-4-(pyridin-3-yl)butanoate <-> AH2 + 4-(6-hydroxypyridin-3-yl)-4-oxobutanoate in the intracellular. MNXR62780_i, no gene assigned.
- 2 H(+) + 2-iminoacetate + 5'-deoxyadenosine + L-methionine zwitterion + 4-methylphenol + an oxidized electron acceptor <-> S-adenosyl-L-methionine + AH2 + L-tyrosine zwitterion in the intracellular. MNXR57578_i (EC 4.1.99.19), no gene assigned.
- H(+) + NADH(2-) + an oxidized electron acceptor <-> AH2 + NAD(+) in the intracellular. NADH:acceptor oxidoreductase (EC 1.6.99.3, 1.6.99.5), encoded by MetaCyc_GHY3_1658_MONOMER or MetaCyc_GHY3_575_MONOMER.
- 5,6,7,8-tetrahydrobiopterin + NAD(+) <-> H(+) + NADH(2-) + 7,8-dihydrobiopterin in the intracellular. MNXR37719_i (EC 1.5.1.-), no gene assigned.
- 4a-hydroxytetrahydrobiopterin <-> H2O + 7,8-dihydrobiopterin in the intracellular. MNXR37718_i (EC 4.2.1.96), encoded by MetaCyc_GHY3_992_MONOMER.
- NADH(2-) + H2O <-> (6S)-6beta-hydroxy-1,4,5,6-tetrahydronicotinamide adenine dinucleotide in the intracellular. MNXR22348_i, no gene assigned.
- NADH(2-) + H2O <-> (6R)-6beta-hydroxy-1,4,5,6-tetrahydronicotinamide adenine dinucleotide in the intracellular. MNXR22349_i, no gene assigned.
- H(+) + NADH(2-) + lipoamide <-> (R)-dihydrolipoamide + NAD(+) in the intracellular. Dihydrolipoamide:NAD+ oxidoreductase (EC 1.8.1.4), encoded by MetaCyc_GHY3_202_MONOMER or MetaCyc_GHY3_1132_MONOMER.
- DNA + NAD(+) + (deoxynucleotides)(m) <-> AMP + beta-nicotinamide D-ribonucleotide + (deoxynucleotides)(m) in the intracellular. MNXR61938_i (EC 6.5.1.2), encoded by MetaCyc_GHY3_740_MONOMER.
- NAD(+) <-> cyclic ADP-ribose: C15H20N5O13P2 + nicotinamide in the intracellular. RXN-13872, no gene assigned.
- cyclic ADP-ribose: C15H20N5O13P2 + H2O <-> ADP-D-ribose + H(+) in the intracellular. RXN-13873, no gene assigned.
- H(+) + NADH(2-) + a crotonyl-[acp] <-> a butyryl-[acp] + NAD(+) in the intracellular. MNXR23948_i (EC 1.3.1.9), encoded by MetaCyc_GHY3_1121_MONOMER.
- H(+) + a butyryl-[acp] + malonyl-CoA <-> CoA + CO(2) + a 3-oxo-hexanoyl-[acp] in the intracellular. MNXR63792_i (EC 2.3.1.41), encoded by MetaCyc_GHY3_1739_MONOMER.
- CO(2) + a 3-oxo-hexanoyl-[acp] + holo-[acyl-carrier protein] <-> a butyryl-[acp] + a malonyl-[acp] in the intracellular. MNXR37880_i (EC 2.3.1.41), encoded by MetaCyc_GHY3_1739_MONOMER.
- a 3-oxo-petroslinoyl-[acp] + CO(2) + holo-[acyl-carrier protein] <-> a Δ4-hexadecenoyl-[acp] + a malonyl-[acp] in the intracellular. MNXR37790_i, no gene assigned.
- a 3-oxo-cis-vaccenoyl-[acp] + CO(2) + holo-[acyl-carrier protein] <-> a palmitoleoyl-[acp] + a malonyl-[acp] in the intracellular. MNXR36778_i (EC 2.3.1.179), no gene assigned.
- H2O + a palmitoleoyl-[acp] <-> H(+) + holo-[acyl-carrier protein] + palmitoleate in the intracellular. MNXR37888_i (EC 3.1.2.14), no gene assigned.
- an octanoyl-[acp] + lipoylprotein <-> a [lipoyl-carrier protein] N6-octanoyl-L-lysine + holo-[acyl-carrier protein] in the intracellular. MNXR63989_i (EC 2.3.1.181), no gene assigned.
- 2 5'-deoxyadenosine + 2 L-methionine zwitterion + a [lipoyl-carrier protein] N6-lipoyl-L-lysine <-> 2 S-adenosyl-L-methionine + a [lipoyl-carrier protein] N6-octanoyl-L-lysine + 2 hydrogen sulfide in the intracellular. MNXR63990_i (EC 2.8.1.8), encoded by MetaCyc_GHY3_201_MONOMER.
- ATP + octanoate + lipoylprotein <-> diphosphate(3-) + AMP + a [lipoyl-carrier protein] N6-octanoyl-L-lysine in the intracellular. MNXR63877_i, no gene assigned.
- 2'-deoxyribonucleoside triphosphate + DNA <-> diphosphate(3-) + DNA in the intracellular. Deoxynucleoside triphosphate:DNA deoxynucleotidyltransferase (EC 2.7.7.31, 2.7.7.49, 2.7.7.7), encoded by MetaCyc_GHY3_2466_MONOMER or MetaCyc_GHY3_2250_MONOMER or MetaCyc_GHY3_583_MONOMER or MetaCyc_GHY3_936_MONOMER or MetaCyc_GHY3_1285_MONOMER or MetaCyc_GHY3_1344_MONOMER or MetaCyc_GHY3_1436_MONOMER or MetaCyc_GHY3_2201_MONOMER or MetaCyc_GHY3_2261_MONOMER.
- DNA + an alkylated nucleobase <-> an alkylated DNA + H2O in the intracellular. MNXR61738_i (EC 3.2.2.21), encoded by MetaCyc_GHY3_939_MONOMER.
- H2O + a RNA-DNA hybrid <-> DNA + a nucleoside monophosphate in the intracellular. MNXR61655_i (EC 3.1.26.4), encoded by MetaCyc_GHY3_781_MONOMER or MetaCyc_GHY3_1171_MONOMER.
- a nucleoside monophosphate <-> RNase II degradation substrate mRNA in the intracellular. MNXR36848_i (EC 3.1.13.1), encoded by MetaCyc_GHY3_1888_MONOMER.
- a tRNA precursor with a 5' extension and a long 3' trailer <-> a tRNA precursor with a 5' extension and a short 3' extension + a nucleoside monophosphate in the intracellular. MNXR37998_i (EC 3.1.13.1), encoded by MetaCyc_GHY3_1888_MONOMER.
- a tRNA precursor with a 5' extension and a short 3' extension <-> a single-stranded RNA + a tRNA precursor with a short 3' extension in the intracellular. MNXR19665_i (EC 3.1.26.5), encoded by MetaCyc_GHY3_1888_MONOMER or MetaCyc_GHY3_1871_MONOMER.
- RNase III mRNA processing substrate <-> RNase III processing product mRNA + 2 a single-stranded RNA in the intracellular. MNXR19663_i (EC 3.1.26.3), encoded by MetaCyc_GHY3_1888_MONOMER or MetaCyc_GHY3_446_MONOMER.
- a tRNA precursor with a 5' extension <-> a single-stranded RNA + an uncharged tRNA in the intracellular. MNXR24308_i (EC 3.1.26.5), encoded by MetaCyc_GHY3_1888_MONOMER or MetaCyc_GHY3_1871_MONOMER.
- RNase E degradation substrate mRNA <-> a single-stranded RNA in the intracellular. MNXR19661_i (EC 3.1.26.12), encoded by MetaCyc_GHY3_1888_MONOMER.
- RNase E mRNA processing substrate <-> RNase E processing product mRNA + a single-stranded RNA in the intracellular. MNXR24321_i (EC 3.1.26.12), encoded by MetaCyc_GHY3_1888_MONOMER.
- 5S rRNA + 2 a single-stranded RNA <-> 9S rRNA in the intracellular. MNXR24322_i (EC 3.1.26.12), encoded by MetaCyc_GHY3_1888_MONOMER.
- RNase G degradation substrate mRNA <-> 2 a single-stranded RNA in the intracellular. MNXR24323_i (EC 3.1.26.12), encoded by MetaCyc_GHY3_1888_MONOMER.
- a tRNA precursor with a short 3' extension <-> an uncharged tRNA + a nucleoside monophosphate in the intracellular. MNXR38002_i (EC 3.1.13.5), no gene assigned.
- ribonucleoside diphosphate + an uncharged tRNA <-> a tRNA precursor with a short 3' extension + phosphate in the intracellular. MNXR38000_i (EC 2.7.7.56), no gene assigned.
- RNase R degradation substrate RNA: + H2O <-> a nucleoside monophosphate + a diribonucleotide: in the intracellular. RXN0-7023, encoded by MetaCyc_GHY3_940_MONOMER.
- H2O + single-stranded DNA <-> a single-stranded oligodeoxyribonucleotide + a nucleoside monophosphate in the intracellular. MNXR61637_i (EC 3.1.11.6), encoded by MetaCyc_GHY3_911_MONOMER or MetaCyc_GHY3_912_MONOMER.
- a tRNA precursor with a 5' extension and a short 3' extension <-> a tRNA precursor with a 5' extension + a nucleoside monophosphate in the intracellular. MNXR38001_i (EC 3.1.13.5), no gene assigned.
- ribonucleoside diphosphate + a tRNA precursor with a 5' extension <-> a tRNA precursor with a 5' extension and a short 3' extension + phosphate in the intracellular. MNXR37999_i (EC 2.7.7.56), no gene assigned.
- a polycistronic tRNA precursor <-> a tRNA precursor with a 5' extension and a short 3' extension + a polycistronic tRNA precursor in the intracellular. MNXR24313_i (EC 3.1.26.12), encoded by MetaCyc_GHY3_1888_MONOMER.
- a polycistronic tRNA precursor <-> a polycistronic tRNA precursor + a tRNA precursor with a 5' extension and a long 3' trailer in the intracellular. MNXR24306_i (EC 3.1.26.12), encoded by MetaCyc_GHY3_1888_MONOMER.
- a tRNA precursor with a 5' extension and a long 3' trailer <-> a tRNA precursor with a 5' extension + a nucleoside monophosphate in the intracellular. MNXR37944_i (EC 3.1.13.1), encoded by MetaCyc_GHY3_940_MONOMER.
- H2O + a nucleoside monophosphate <-> ribonucleoside + phosphate in the intracellular. 5'-ribonucleotide phosphohydrolase (EC 3.1.3.31, 3.1.3.5), encoded by MetaCyc_GHY3_614_MONOMER.
- H2O + DNA <-> a 5'-phospho terminated DNA + a 3'-hydroxy terminated DNA in the intracellular. MNXR61647_i (EC 3.1.21.7), encoded by MetaCyc_GHY3_131_MONOMER.
- H(+) + a 1,2-diacylglycerol-3-phosphate + CTP(3-) <-> diphosphate(3-) + a CDP-2,3,4-saturated-diacylglycerol in the intracellular. MNXR63932_i (EC 2.7.7.41), encoded by MetaCyc_GHY3_2216_MONOMER.
- diphosphate(3-) + RNA <-> RNA + ribonucleoside triphosphate in the intracellular. MNXR14612_i (EC 2.7.7.48, 2.7.7.6), encoded by MetaCyc_GHY3_1539_MONOMER or MetaCyc_GHY3_1540_MONOMER or MetaCyc_GHY3_2148_MONOMER.
- RNA + H2O <-> a 3' phosphooligonucleotide + nucleoside 3'-phosphate in the intracellular. MNXR61660_i (EC 3.1.27.1, 3.1.27.5), encoded by MetaCyc_GHY3_1888_MONOMER.
- RNA + ribonucleoside diphosphate <-> RNA + phosphate in the intracellular. MNXR17217_i (EC 2.7.7.56, 2.7.7.8), encoded by MetaCyc_GHY3_769_MONOMER.
- H2O + ribonucleoside triphosphate <-> 2 H(+) + ribonucleoside diphosphate + phosphate in the intracellular. NTP phosphohydrolase (EC 3.6.1.15, 3.6.4.13), encoded by MetaCyc_GHY3_2356_MONOMER.
- H(+) + ATP + ribonucleoside diphosphate <-> ribonucleoside triphosphate + ADP in the intracellular. ATP:nucleoside-diphosphate phosphotransferase (EC 2.7.4.6), encoded by MetaCyc_GHY3_1986_MONOMER.
- thioredoxin + ribonucleoside diphosphate <-> thioredoxin disulfide + H2O + 2'-deoxyribonucleoside diphosphate in the intracellular. 2'-Deoxyribonucleoside diphosphate:oxidized-thioredoxin 2'-oxidoreductase (EC 1.17.4.1), encoded by MetaCyc_GHY3_1688_MONOMER or MetaCyc_GHY3_1689_MONOMER.
- thioredoxin <-> thioredoxin disulfide + 2 e(-) in the intracellular. MNXR64198_i, no gene assigned.
- thioredoxin + alkyl hydroperoxide <-> thioredoxin disulfide + H2O + a primary alcohol in the intracellular. MNXR63926_i (EC 1.11.1.15), encoded by MetaCyc_GHY3_1245_MONOMER or MetaCyc_GHY3_2297_MONOMER.
- [protein]-disulfide + H2O + a primary alcohol <-> alkyl hydroperoxide + 2 peptidyl-cysteine in the intracellular. MNXR61450_i (EC 1.11.1.15), encoded by MetaCyc_GHY3_2297_MONOMER.
- a DNA containing 6-O-methylguanine + peptidyl-cysteine <-> DNA (without 6-O-methylguanine) + a protein-S-methyl-L-cysteine in the intracellular. MNXR61487_i (EC 2.1.1.63), encoded by MetaCyc_GHY3_1653_MONOMER or MetaCyc_GHY3_1955_MONOMER.
- H2O + glycerol 1-phosphodiester <-> H(+) + sn-glycerol 3-phosphate(2-) + a primary alcohol in the intracellular. Glycerophosphodiester glycerophosphohydrolase (EC 3.1.4.46), no gene assigned.
- hexadecanedioyl-CoA: C37H60N7O19P3S + sn-glycerol 3-phosphate(2-) <-> CoA + 1-C16:0-DCA-2-LPA: C19H35O9P in the intracellular. RXN-13805, encoded by MetaCyc_GHY3_1889_MONOMER.
- Ubiquinone-8 + sn-glycerol 3-phosphate(2-) <-> ubiquinol-8 + glycerone phosphate in the intracellular. MNXR55516_i (EC 1.1.5.3, 1.1.99.5), encoded by MetaCyc_GHY3_1382_MONOMER.
- glycerone phosphate + an electron-transfer-related quinol <-> an electron-transfer-related quinone + sn-glycerol 3-phosphate(2-) in the intracellular. MNXR49865_i (EC 1.1.5.3), encoded by MetaCyc_GHY3_1382_MONOMER.
- L-glutamine residue + sn-glycerol 3-phosphate(2-) <-> an ubiquinol + glycerone phosphate in the intracellular. MNXR63900_i (EC 1.1.5.3), no gene assigned.
- beta-D-glucose + L-glutamine residue <-> an ubiquinol + D-glucono-1,5-lactone in the intracellular. MNXR61961_i (EC 1.1.5.2), no gene assigned.
- H(+) + an ubiquinol + S-adenosyl-L-homocysteine <-> S-adenosyl-L-methionine + a demethylated ubiquinol in the intracellular. MNXR21696_i (EC 2.1.1.64), encoded by MetaCyc_GHY3_147_MONOMER.
- H(+) + S-adenosyl-L-homocysteine + ubiquinol-10 <-> S-adenosyl-L-methionine + 3-demethylubiquinol-10 in the intracellular. MNXR23725_i (EC 2.1.1.64), encoded by MetaCyc_GHY3_147_MONOMER.
- H(+) + S-adenosyl-L-homocysteine + ubiquinol-8 <-> S-adenosyl-L-methionine + 3-demethylubiquinol-8 in the intracellular. MNXR1632_i (EC 2.1.1.64), encoded by MetaCyc_GHY3_147_MONOMER.
- H(+) + ubiquinol-7 + S-adenosyl-L-homocysteine <-> S-adenosyl-L-methionine + 3-demethylubiquinol-7 in the intracellular. MNXR23718_i (EC 2.1.1.64), no gene assigned.
- H(+) + S-adenosyl-L-homocysteine + ubiquinol-9 <-> S-adenosyl-L-methionine + 3-demethylubiquinol-9 in the intracellular. MNXR35271_i (EC 2.1.1.64), no gene assigned.
- H(+) + S-adenosyl-L-homocysteine + ubiquinol-6 <-> S-adenosyl-L-methionine + 3-demethylubiquinol-6 in the intracellular. MNXR13760_i (EC 2.1.1.64), encoded by MetaCyc_GHY3_147_MONOMER.
- H(+) + DNA-6-Methyl-Amino-Purines + S-adenosyl-L-homocysteine <-> DNA-Adenines + S-adenosyl-L-methionine in the intracellular. R02961 (EC 2.1.1.72), encoded by MetaCyc_GHY3_11_MONOMER.
- 2 H(+) + an epoxyqueuosine34 in tRNA + adenine + L-methionine zwitterion <-> a 7-aminomethyl-7-deazaguanosine34 in tRNA + S-adenosyl-L-methionine in the intracellular. MNXR24120_i (EC 2.4.99.17), no gene assigned.
- 7-ammoniomethyl-7-deazaguanine + a guanine34 in tRNA <-> a 7-aminomethyl-7-deazaguanosine34 in tRNA + guanine in the intracellular. MNXR63854_i (EC 2.4.2.29), encoded by MetaCyc_GHY3_710_MONOMER.
- H2O + guanosine <-> aldehydo-D-ribose + guanine in the intracellular. MNXR24172_i (EC 3.2.2.1), encoded by MetaCyc_GHY3_1241_MONOMER.
- beta-D-ribose <-> aldehydo-D-ribose in the intracellular. MNXR24255_i, no gene assigned.
- H2O + uridine <-> uracil + aldehydo-D-ribose in the intracellular. MNXR6175_i (EC 3.2.2.3), no gene assigned.
- H2O + cytidine <-> aldehydo-D-ribose + cytosine in the intracellular. MNXR5507_i (EC 3.2.2.-), no gene assigned.
- uracil + an AP(apurinic or apyrimidinic) site created by glycosylic bond cleavage <-> a DNA with uracil in the intracellular. MNXR24137_i (EC 3.2.2.27), encoded by MetaCyc_GHY3_62_MONOMER.
- H(+) + queuine + a guanine34 in tRNA <-> guanine + queuosine at position 34 of a tRNA in the intracellular. MNXR62085_i (EC 2.4.2.29), encoded by MetaCyc_GHY3_710_MONOMER.
- an epoxyqueuosine34 in tRNA <-> queuosine at position 34 of a tRNA in the intracellular. MNXR49556_i, no gene assigned.
- H(+) + S-adenosyl-L-homocysteine + a protein L-β-isoaspartate α-methyl ester <-> S-adenosyl-L-methionine + a [protein]-L-β-isoaspartate in the intracellular. MNXR19361_i (EC 2.1.1.77), encoded by MetaCyc_GHY3_971_MONOMER or MetaCyc_GHY3_1620_MONOMER.
- H(+) + S-adenosyl-L-homocysteine + menaquinol-8 <-> S-adenosyl-L-methionine + 2-demethylmenaquinol-8 in the intracellular. MNXR710_i (EC 2.1.1.163), encoded by MetaCyc_GHY3_1447_MONOMER or MetaCyc_GHY3_1565_MONOMER.
- H(+) + 1,4-dihydroxy-2-naphthoate + all-trans-Octaprenyl diphosphate <-> diphosphate(3-) + CO(2) + 2-demethylmenaquinol-8 in the intracellular. MNXR55224_i (EC 2.5.1.74), no gene assigned.
- H(+) + a 2(R)-hydroperoxy fatty acid <-> CO(2) + H2O + fatty aldehyde in the intracellular. MNXR63219_i, no gene assigned.
- 12 H(+) + 6 NADPH + propanoyl-CoA + 6 (S)-methylmalonyl-CoA <-> 7 CoA + 6 CO(2) + H2O + 6-deoxyerythronolide B + 6 NADP(+) in the intracellular. MNXR61940_i (EC 2.3.1.94), encoded by MetaCyc_GHY3_4_MONOMER.
- H2O + NADP(+) + erythronolide B <-> H(+) + 6-deoxyerythronolide B + dioxygen + NADPH in the intracellular. MNXR22425_i (EC 1.14.13.-), no gene assigned.
- 2 Fe(2+) + 2 dioxygen <-> 2 Fe(3+) + 2 superoxide in the intracellular. MNXR22215_i, no gene assigned.
- H(+) + Fe(2+) + hydrogen peroxide <-> Fe(3+) + H2O + hydroxyl in the intracellular. MNXR62621_i, no gene assigned.
- H(+) + 8-oxo-dGTP <-> dGTP(3-) + hydroxyl in the intracellular. MNXR62372_i, no gene assigned.
- H(+) + 8-oxo-GTP <-> GTP + hydroxyl in the intracellular. MNXR62371_i, no gene assigned.
- H2O + dGTP(3-) + an oxidized flavodoxin <-> a reduced flavodoxin + GTP in the intracellular. MNXR24366_i, no gene assigned.
- H2O + dATP + an oxidized flavodoxin <-> ATP + a reduced flavodoxin in the intracellular. MNXR24365_i, no gene assigned.
- 2 H(+) + 2 superoxide <-> hydrogen peroxide + dioxygen in the intracellular. superoxide:superoxide oxidoreductase (EC 1.15.1.1), encoded by MetaCyc_GHY3_1012_MONOMER or MetaCyc_GHY3_1324_MONOMER.
- H(+) + 2-iminoacetate + hydrogen peroxide <-> glycine + dioxygen in the intracellular. MNXR22261_i (EC 1.4.3.19), no gene assigned.
- glycine + a [glycine-cleavage complex H protein] N6-lipoyl-L-lysine <-> a [glycine-cleavage complex H protein] N6-aminomethyldihydrolipoyl-L-lysine + CO(2) in the intracellular. MNXR20389_i (EC 1.4.4.2), no gene assigned.
- a [glycine-cleavage complex H protein] N6-aminomethyldihydrolipoyl-L-lysine + (6S)-5,6,7,8-tetrahydrofolate <-> a [glycine-cleavage complex H protein] N6-dihydrolipoyl-L-lysine + NH4(+) + (6R)-5,10-methylenetetrahydrofolate in the intracellular. MNXR20390_i (EC 2.1.2.10), no gene assigned.
- H(+) + NADH(2-) + a [glycine-cleavage complex H protein] N6-lipoyl-L-lysine <-> a [glycine-cleavage complex H protein] N6-dihydrolipoyl-L-lysine + NAD(+) in the intracellular. MNXR23378_i (EC 1.8.1.4), no gene assigned.
- H(+) + NADH(2-) + a trans-Δ2-decenoyl-[acp] <-> a decanoyl-[acp] + NAD(+) in the intracellular. MNXR23951_i (EC 1.3.1.9), encoded by MetaCyc_GHY3_1121_MONOMER.
- CO(2) + a 3-oxo-dodecanoyl-[acp] + holo-[acyl-carrier protein] <-> a decanoyl-[acp] + a malonyl-[acp] in the intracellular. MNXR37883_i (EC 2.3.1.41), encoded by MetaCyc_GHY3_1739_MONOMER.
- H(+) + a decanoyl-[acp] + malonyl-CoA <-> CoA + CO(2) + a 3-oxo-dodecanoyl-[acp] in the intracellular. MNXR63795_i (EC 2.3.1.41), encoded by MetaCyc_GHY3_1739_MONOMER.
- H(+) + NADPH + a 3-oxo-dodecanoyl-[acp] <-> a (R)-3-hydroxydodecanoyl-[acp] + NADP(+) in the intracellular. MNXR23874_i (EC 1.1.1.100), no gene assigned.
- H2O + a trans dodec-2-enoyl-[acp] <-> a (R)-3-hydroxydodecanoyl-[acp] in the intracellular. MNXR23875_i (EC 4.2.1.59), no gene assigned.
- H(+) + mercury(0) + NADP(+) <-> Hg(2+) + NADPH in the intracellular. Hg:NADP+ oxidoreductase (EC 1.16.1.1), encoded by MetaCyc_GHY3_1902_MONOMER or MetaCyc_GHY3_1601_MONOMER or MetaCyc_GHY3_2485_MONOMER.
- H(+) + phenylmercury acetate <-> Hg(2+) + benzene + acetate in the intracellular. MNXR20754_i (EC 4.99.1.2), encoded by MetaCyc_GHY3_2485_MONOMER.
- citrate <-> acetate + oxaloacetate in the intracellular. citrate oxaloacetate-lyase (forming acetate from the pro-S carboxymethyl group of citrate) (EC 4.1.3.6), encoded by SNE_A07020.
- CO(2) + phosphoenolpyruvate + IDP <-> ITP(3-) + oxaloacetate in the intracellular. MNXR62608_i (EC 4.1.1.32), encoded by MetaCyc_GHY3_1993_MONOMER.
- 1-pyrroline-3-hydroxy-5-carboxylate + NADP(+) + 2 H2O <-> NADPH + H(+) + 4-hydroxy-L-glutamate: C5H8NO5 in the intracellular. RXN-14050, encoded by MetaCyc_GHY3_2304_MONOMER.
- H(+) + uracil16 in tRNA + NADPH <-> 5,6-dihydrouracil16 in tRNA + NADP(+) in the intracellular. MNXR57514_i (EC 1.3.1.88), encoded by MetaCyc_GHY3_2374_MONOMER.
- H(+) + uracil17 in tRNA + NADPH <-> 5,6-dihydrouracil17 in tRNA + NADP(+) in the intracellular. MNXR59012_i (EC 1.3.1.88), encoded by MetaCyc_GHY3_2374_MONOMER.
- H(+) + NADPH + succinyl-CoA <-> CoA + 4-oxobutanoate + NADP(+) in the intracellular. MNXR63636_i (EC 1.2.1.76), encoded by MetaCyc_GHY3_259_MONOMER or MetaCyc_GHY3_1946_MONOMER.
- (4S)-4-hydroxy-2,3,4,5-tetrahydro-(2S)-dipicolinate + NADPH + H(+) <-> (S)-2,3,4,5-tetrahydrodipicolinate(2-) + NADP(+) + H2O in the intracellular. RXN-14014, encoded by MetaCyc_GHY3_1056_MONOMER.
- H(+) + NADPH + 3-oxo-docosapentaenoyl-CoA <-> NADP(+) + 3-hydroxy-docosapentaenoyl-CoA in the intracellular. MNXR62989_i (EC 1.1.1.100), encoded by MetaCyc_GHY3_845_MONOMER or MetaCyc_GHY3_1028_MONOMER.
- 2 H(+) + L-3-oxoalaninate + NADPH <-> NADP(+) + L-serine in the intracellular. L-serine:NADP+ 3-oxidoreductase (EC 1.1.1.276), encoded by MetaCyc_GHY3_590_MONOMER.
- H(+) + a trans-2-enoyl-[acyl-carrier protein] + NADPH <-> NADP(+) + a 2,3,4-saturated fatty acyl-[acp] in the intracellular. MNXR20331_i (EC 1.3.1.10), no gene assigned.
- a 1,2-diacylglycerol-3-phosphate + holo-[acyl-carrier protein] <-> 1-acyl-sn-glycerol 3-phosphate + a 2,3,4-saturated fatty acyl-[acp] in the intracellular. MNXR63931_i (EC 2.3.1.51), encoded by MetaCyc_GHY3_2214_MONOMER.
- a 1,2-diacylglycerol-3-phosphate + holo-[acyl-carrier protein] <-> 1-acyl-sn-glycerol 3-phosphate + acyl-[acyl-carrier protein] in the intracellular. acyl-ACP:1-acyl-sn-glycerol-3-phosphate 2-O-acyltransferase (EC 2.3.1.51), encoded by MetaCyc_GHY3_2214_MONOMER.
- sn-glycerol 3-phosphate(2-) + acyl-[acyl-carrier protein] <-> 1-acyl-sn-glycerol 3-phosphate + holo-[acyl-carrier protein] in the intracellular. acyl-ACP:sn-glycerol-3-phosphate 1-O-acyltransferase (EC 2.3.1.15), encoded by MetaCyc_GHY3_1889_MONOMER.
- H2O + a palmitoyl-[acp] <-> H(+) + palmitate + holo-[acyl-carrier protein] in the intracellular. MNXR37887_i (EC 3.1.2.14), no gene assigned.
- H(+) + cis-vaccenate + holo-[acyl-carrier protein] <-> a cis-vaccenoyl-[acp] + H2O in the intracellular. MNXR37890_i (EC 3.1.2.14), no gene assigned.
- H(+) + a cis-vaccen-2-enoyl-[acp] + NADPH <-> a cis-vaccenoyl-[acp] + NADP(+) in the intracellular. MNXR23894_i, no gene assigned.
- H(+) + a trans-Δ3-cis-Δ5-dodecenoyl-[acp] + NADPH <-> a cis-Δ5-dodecenoyl-[acp] + NADP(+) in the intracellular. MNXR24132_i (EC 1.3.1.10), no gene assigned.
- a 3-oxo-cis-Δ7-tetradecenoyl-[acp] + CO(2) + holo-[acyl-carrier protein] <-> a cis-Δ5-dodecenoyl-[acp] + a malonyl-[acp] in the intracellular. MNXR37315_i (EC 2.3.1.41), encoded by MetaCyc_GHY3_1739_MONOMER.
- CO(2) + a 3-oxo-myristoyl-[acp] + holo-[acyl-carrier protein] <-> a dodecanoyl-[acp] + a malonyl-[acp] in the intracellular. MNXR37884_i (EC 2.3.1.41), encoded by MetaCyc_GHY3_1739_MONOMER.
- CO(2) + a 3-oxo-octanoyl-[acp] + holo-[acyl-carrier protein] <-> a malonyl-[acp] + a hexanoyl-[acp] in the intracellular. MNXR37881_i (EC 2.3.1.41), encoded by MetaCyc_GHY3_1739_MONOMER.
- CoA + CO(2) + a 3-oxo-behenoyl-[acp] <-> icosanoyl-CoA(4-) + a malonyl-[acp] in the intracellular. MNXR24531_i (EC 2.3.1.41), encoded by MetaCyc_GHY3_1739_MONOMER.
- CO(2) + a 3-oxo-decanoyl-[acp] + holo-[acyl-carrier protein] <-> an octanoyl-[acp] + a malonyl-[acp] in the intracellular. MNXR37882_i (EC 2.3.1.41), encoded by MetaCyc_GHY3_1739_MONOMER.
- H(+) + an octanoyl-[acp] + malonyl-CoA <-> CoA + CO(2) + a 3-oxo-decanoyl-[acp] in the intracellular. MNXR63794_i (EC 2.3.1.41), encoded by MetaCyc_GHY3_1739_MONOMER.
- H(+) + NADPH + a 3-oxo-decanoyl-[acp] <-> NADP(+) + an (R)-3-hydroxydecanoyl-[acp] in the intracellular. MNXR23871_i (EC 1.1.1.100), no gene assigned.